One subsystem of AGORA2 Prevotella copri ERR1022397, a genome-scale metabolic model of Prevotella copri ERR1022397, version 2.01: 5 reactions and 6 genes.
Reactions are grouped by the subsystem they have in other AGORA2 strains.

reaction | equation | compartment | EC | gene rule | PMID
acetate kinase | Acetate + ATP <=> Acetyl phosphate + ADP | cytoplasm | 2.7.2.1 | ERR1022397.contigs.RAST.CDS.2401 | -
phosphotransacetylase | Acetyl-CoA + phosphate <=> Acetyl phosphate + CoA | cytoplasm | 2.3.1.8 | ERR1022397.contigs.RAST.CDS.2400 | -
Malic Enzyme (NADP) | L-malate + NADP+ => CO2 + NADPH + Pyruvate | cytoplasm | 1.1.1.40 | ERR1022397.contigs.RAST.CDS.2768 | -
pyruvate formate lyase | CoA + Pyruvate => Acetyl-CoA + Formate | cytoplasm | 2.3.1.54 | ERR1022397.contigs.RAST.CDS.1487 or ERR1022397.contigs.RAST.CDS.1486 | -
Pyruvate-flavodoxin oxidoreductase (EC 1.2.7.-) | Acetyl-CoA + CO2 + Reduced ferredoxin <=> CoA + Oxidized ferredoxin + H+ + Pyruvate | cytoplasm | 1.2.7.1 | ERR1022397.contigs.RAST.CDS.535 | -

Genes: ERR1022397.contigs.RAST.CDS.2401, ERR1022397.contigs.RAST.CDS.2768, ERR1022397.contigs.RAST.CDS.1487, ERR1022397.contigs.RAST.CDS.1486, ERR1022397.contigs.RAST.CDS.535, ERR1022397.contigs.RAST.CDS.2400

Subsystem: Pyruvate metabolism